De Novo Triacylglycerol Biosynthesis TG(21:0/a-21:0/i-20:0) (SMP0109665, PW110708)

Organism: Bos taurus
Category: Metabolic

Summary
A triglyceride (TG, triacylglycerol, TAG, or triacylglyceride) is an ester derived from glycerol and three fatty acids. Triglycerides are the main constituents of body fat in humans and other animals, as well as vegetable fat. They are also present in the blood to enable the bidirectional transference of adipose fat and blood glucose from the liver, and are a major component of human skin oils (Wikipedia). De novo biosynthesis of triglycerides is also known as the phosphatidic acid pathway, and it is mainly associated with the liver and adipose tissue. All membrane-localized enzymes are coloured dark green in the image. First, dihydroxyacetone phosphate (or glycerone phosphate) from glycolysis is used by the cytosolic enzyme glycerol-3-phosphate dehydrogenase [NAD(+)] to synthesize sn-glycerol 3-phosphate. Second, the mitochondrial outer membrane enzyme glycerol-3-phosphate acyltransferase esterifies an acyl-group to the sn-1 position of sn-glycerol 3-phosphate to form 1-acyl-sn-glycerol 3-phosphate (lysophosphatidic acid or LPA). The next three steps are localized to the endoplasmic reticulum membrane. The enzyme 1-acyl-sn-glycerol-3-phosphate acyltransferase converts LPA into phosphatidic acid (1,2-diacyl-sn-glycerol 3-phosphate) by esterifying an acyl-group to the sn-2 position of the glycerol backbone. Next, magnesium-dependent phosphatidate phosphatase catalyzes the conversion of phosphatidic acid into diacylglycerol. Last, the enzyme diacylglycerol O-acyltransferase synthesizes triacylglycerol from diacylglycerol and a fatty acyl-CoA.

Proteins
Glycerol-3-phosphate dehydrogenase [NAD(+)], cytoplasmic (GPD1, Q5EA88); Dihydroxyacetone phosphate acyltransferase (GNPAT, A4IF87); Lipin 1 (LPIN1, E1BPE8); Diacylglycerol O-acyltransferase 1 (DGAT1, Q8MK44); 1-acyl-sn-glycerol-3-phosphate acyltransferase alpha (AGPAT1, Q95JH2)

Metabolites
Anteisoheneicosanoyl-CoA; Coenzyme A; DG(21:0/a-21:0/0:0); Dihydroxyacetone phosphate; Glycerol 3-phosphate; Heneicosanoyl-CoA; Hydrogen Ion; Isoeicosanoyl-CoA; LPA(21:0/0:0); NAD; NADH; PA(21:0/a-21:0); Phosphate; TG(21:0/a-21:0/i-20:0); Water

Reactions and transport
1. NADH + Dihydroxyacetone phosphate + Hydrogen Ion => NAD + Glycerol 3-phosphate; catalysed by Glycerol-3-phosphate dehydrogenase [NAD(+)], cytoplasmic (GPD1)
2. Heneicosanoyl-CoA + Glycerol 3-phosphate => Coenzyme A + LPA(21:0/0:0); catalysed by Dihydroxyacetone phosphate acyltransferase (GNPAT)
3. Transport: LPA(21:0/0:0) [Mitochondrial Outer Membrane] => LPA(21:0/0:0) [Endoplasmic Reticulum Membrane]
4. Anteisoheneicosanoyl-CoA + LPA(21:0/0:0) => Coenzyme A + PA(21:0/a-21:0); catalysed by 1-acyl-sn-glycerol-3-phosphate acyltransferase alpha (AGPAT1)
5. PA(21:0/a-21:0) + Water => DG(21:0/a-21:0/0:0) + Phosphate; catalysed by Lipin 1 (LPIN1)
6. DG(21:0/a-21:0/0:0) + Isoeicosanoyl-CoA => Coenzyme A + TG(21:0/a-21:0/i-20:0); catalysed by Diacylglycerol O-acyltransferase 1 (DGAT1)

Linked pathways
Glycolysis via Dihydroxyacetone phosphate